One subsystem of EMBL GEMs Lactobacillus sakei FAM18311, a genome-scale metabolic model of Lactobacillus sakei FAM18311: 4 reactions and 3 genes.
The model file names no subsystems; reactions are grouped by the subsystem or pathway that their identifiers have in BiGG, VMH, KEGG or MetaCyc, so a group may be only a fragment of its pathway.

- DCMP + H+ + H2O <=> DUMP + Ammonium in the cytosol. DCMP deaminase (EC 3.5.4.12), encoded by WP_011374770.1.
- Cytosine + Alpha-D-Ribose 1-phosphate => Cytidine + Phosphate in the cytosol. Pyrimidine-nucleoside phosphorylase (cytosine) (EC 2.4.2.2), encoded by WP_056948397.1.
- Cytidine + ITP => CMP + H+ + IDP in the cytosol. ITP:cytidine 5'-phosphotransferase (EC 2.7.1.48), encoded by WP_025016019.1.
- ITP + Uridine => H+ + IDP + UMP in the cytosol. Uridine kinase (ITP:Uridine) (EC 2.7.1.48), encoded by WP_025016019.1.

Genes: WP_011374770.1, WP_025016019.1, WP_056948397.1

Subsystem: Pyrimidine metabolism